Caprolactam degradation in Clostridium botulinum (strain Okra / Type B1)
Subsystem of Path2Models BMID000000140671, a genome-scale metabolic model of Clostridium botulinum (strain Okra / Type B1). It holds 1 reaction and 1 gene.
The model assigns no subsystems; reactions are grouped by the KEGG pathway of their KEGG reaction, so a group may be only a fragment of its pathway. Arrows are two-way because the pipeline did not curate directions.

- H(+) + NADH(2-) + 3-oxoadipyl-CoA(5-) ⇌ 3-hydroxyadipyl-CoA + NAD(+) in the intracellular. (S)-3-hydroxyacyl-CoA:NAD+ oxidoreductase (EC 1.1.1.157, 1.1.1.35), encoded by CLD_1330. KEGG R06941.